P1_C10 (Mvgnu/glyclact): Transport, Outer Membrane Porin (part 2 of 3)
Organism: an organism or community that the file does not name
283 reactions and 16 genes.
The model file names no subsystems; reactions are grouped by the subsystem or pathway that their identifiers have in BiGG, VMH, KEGG or MetaCyc, so a group may be only a fragment of its pathway.

96. D-xylonate transport via diffusion (extracellular) (DXYLONtex)
   D-Xylonate [extracellular space] <-> D-Xylonate [periplasm]
   Genes: NLLLEJLF_00548 or NLLLEJLF_01137 or NLLLEJLF_03043

97. D-lactate transport via diffusion (extracellular to periplasm) (D_LACtex)
   D-Lactate [extracellular space] <-> D-Lactate [periplasm]
   Genes: NLLLEJLF_00084 or NLLLEJLF_00548 or NLLLEJLF_00644 or NLLLEJLF_01137 or NLLLEJLF_01903 or NLLLEJLF_03043
   MetaNetX MNXR97840

98. Ethanolamine transport via diffusion (extracellular) (ETHAtex)
   Ethanolamine [extracellular space] <-> Ethanolamine [periplasm]
   Genes: NLLLEJLF_00084 or NLLLEJLF_00548 or NLLLEJLF_00644 or NLLLEJLF_01137 or NLLLEJLF_01903 or NLLLEJLF_03043
   Rhea 32747, 32748; MetaNetX MNXR97974

99. Ethanesulfonate transport via diffusion (extracellular to periplasm) (ETHSO3tex)
   Ethanesulfonate [extracellular space] <-> Ethanesulfonate [periplasm]
   Genes: NLLLEJLF_00084 or NLLLEJLF_00548 or NLLLEJLF_00644 or NLLLEJLF_01137 or NLLLEJLF_01903 or NLLLEJLF_02662 or NLLLEJLF_03043 or NLLLEJLF_04278
   MetaNetX MNXR97978

100. Ethanol transport via diffusion (extracellular to periplasm) (ETOHtex)
   Ethanol [extracellular space] <-> Ethanol [periplasm]
   Genes: NLLLEJLF_00084 or NLLLEJLF_00548 or NLLLEJLF_00644 or NLLLEJLF_01137 or NLLLEJLF_01903 or NLLLEJLF_02662 or NLLLEJLF_03043 or NLLLEJLF_04278
   Rhea 35267, 35268; MetaNetX MNXR97980

101. Fructose 6-phosphate transport via diffusion (extracellular to periplasm) (F6Ptex)
   D-Fructose 6-phosphate [extracellular space] <-> D-Fructose 6-phosphate [periplasm]
   Genes: NLLLEJLF_00084 or NLLLEJLF_00548 or NLLLEJLF_00644 or NLLLEJLF_01137 or NLLLEJLF_01903 or NLLLEJLF_03043
   MetaNetX MNXR99076

102. Formaldehyde transport via diffusion (extracellular to periplasm) (FALDtex)
   Formaldehyde [extracellular space] <-> Formaldehyde [periplasm]
   Genes: NLLLEJLF_00084 or NLLLEJLF_00548 or NLLLEJLF_00644 or NLLLEJLF_01137 or NLLLEJLF_01903 or NLLLEJLF_03043
   MetaNetX MNXR99238

103. Iron (II) transport via diffusion (extracellular to periplasm) (FE2tex)
   Fe2+ [extracellular space] <-> Fe2+ [periplasm]
   Genes: NLLLEJLF_00084 or NLLLEJLF_00548 or NLLLEJLF_00644 or NLLLEJLF_01137 or NLLLEJLF_01903 or NLLLEJLF_02662 or NLLLEJLF_03043 or NLLLEJLF_03826 or NLLLEJLF_04278
   Rhea 28486, 28487; MetaNetX MNXR99505

104. Iron (III) transport via diffusion (extracellular to periplasm) (FE3tex)
   Iron (Fe3+) [extracellular space] <-> Iron (Fe3+) [periplasm]
   Genes: NLLLEJLF_00084 or NLLLEJLF_00548 or NLLLEJLF_00644 or NLLLEJLF_01137 or NLLLEJLF_01903 or NLLLEJLF_02662 or NLLLEJLF_03043 or NLLLEJLF_04278
   Rhea 34971, 34972; MetaNetX MNXR99522

105. Formamide transport via diffusion extracellular to periplasm (FOAMtex)
   Formamide [extracellular space] <-> Formamide [periplasm]
   Genes: NLLLEJLF_00084 or NLLLEJLF_00548 or NLLLEJLF_01903 or NLLLEJLF_03043
   MetaNetX MNXR99611

106. Formate transport via diffusion (extracellular to periplasm) (FORtex)
   Formate [extracellular space] <-> Formate [periplasm]
   Genes: NLLLEJLF_00084 or NLLLEJLF_00548 or NLLLEJLF_00644 or NLLLEJLF_01137 or NLLLEJLF_01903 or NLLLEJLF_02662 or NLLLEJLF_03043 or NLLLEJLF_04278
   Rhea 29679, 29680; MetaNetX MNXR99620

107. Fructoselysine transporter via diffusion (extracellular) (FRULYStex)
   Fructoselysine [extracellular space] <-> Fructoselysine [periplasm]
   Genes: NLLLEJLF_00084 or NLLLEJLF_00548 or NLLLEJLF_00644 or NLLLEJLF_01137 or NLLLEJLF_01903 or NLLLEJLF_03043
   Rhea 28454, 28455; MetaNetX MNXR99657

108. D-fructuronate transport via diffusion (extracellular) (FRUURtex)
   D-Fructuronate [extracellular space] <-> D-Fructuronate [periplasm]
   Genes: NLLLEJLF_00084 or NLLLEJLF_00548 or NLLLEJLF_00644 or NLLLEJLF_01137 or NLLLEJLF_01903 or NLLLEJLF_03043
   MetaNetX MNXR99659

109. D-fructose transport via diffusion (extracellular to periplasm) (FRUtex)
   D-Fructose [extracellular space] <-> D-Fructose [periplasm]
   Genes: NLLLEJLF_00084 or NLLLEJLF_00548 or NLLLEJLF_00644 or NLLLEJLF_01137 or NLLLEJLF_01867 or NLLLEJLF_01903 or NLLLEJLF_03043
   MetaNetX MNXR99663

110. L-fucose transport via diffusion (extracellular to periplasm) (FUCtex)
   L-Fucose [extracellular space] <-> L-Fucose [periplasm]
   Genes: NLLLEJLF_00084 or NLLLEJLF_00548 or NLLLEJLF_00644 or NLLLEJLF_01137 or NLLLEJLF_01903 or NLLLEJLF_03043
   MetaNetX MNXR99704

111. Fumarate transport via diffusion (extracellular to periplasm) (FUMtex)
   Fumarate [extracellular space] <-> Fumarate [periplasm]
   Genes: NLLLEJLF_00084 or NLLLEJLF_00548 or NLLLEJLF_00644 or NLLLEJLF_01137 or NLLLEJLF_01903 or NLLLEJLF_03043
   MetaNetX MNXR99715

112. Fusidic acid transport via diffusion (extracellular to periplasm) (FUSAtex)
   Fusidic acid [extracellular space] <-> Fusidic acid [periplasm]
   Genes: NLLLEJLF_00548 or NLLLEJLF_01137 or NLLLEJLF_01903 or NLLLEJLF_03043
   Rhea 35103, 35104; MetaNetX MNXR99717

113. D-glucose 1-phosphate transport via diffusion (G1Ptex)
   D-Glucose 1-phosphate [extracellular space] <-> D-Glucose 1-phosphate [periplasm]
   Genes: NLLLEJLF_00084 or NLLLEJLF_00548 or NLLLEJLF_00644 or NLLLEJLF_01137 or NLLLEJLF_01903 or NLLLEJLF_03043
   MetaNetX MNXR99849

114. Glycero-3-phosphocholine transport via diffusion (extracellular to periplasm) (G3PCtex)
   Sn-Glycero-3-phosphocholine [extracellular space] <-> Sn-Glycero-3-phosphocholine [periplasm]
   Genes: NLLLEJLF_00084 or NLLLEJLF_00548 or NLLLEJLF_00644 or NLLLEJLF_01137 or NLLLEJLF_01903 or NLLLEJLF_03043
   Rhea 32911, 32912; MetaNetX MNXR99874

115. Glycero-3-phosphoethanolamine transport via diffusion (extracellular to periplasm) (G3PEtex)
   Sn-Glycero-3-phosphoethanolamine [extracellular space] <-> Sn-Glycero-3-phosphoethanolamine [periplasm]
   Genes: NLLLEJLF_00084 or NLLLEJLF_00548 or NLLLEJLF_00644 or NLLLEJLF_01137 or NLLLEJLF_01903 or NLLLEJLF_03043
   MetaNetX MNXR99884

116. Glycerophoglycerol transport via diffusion (extracellular to periplasm) (G3PGtex)
   Glycerophosphoglycerol [extracellular space] <-> Glycerophosphoglycerol [periplasm]
   Genes: NLLLEJLF_00084 or NLLLEJLF_00548 or NLLLEJLF_00644 or NLLLEJLF_01137 or NLLLEJLF_01903 or NLLLEJLF_03043
   MetaNetX MNXR99886

117. Glycero-3-phospho-1-inositol transport via diffusion (extracellular to periplasm) (G3PItex)
   Sn-Glycero-3-phospho-1-inositol [extracellular space] <-> Sn-Glycero-3-phospho-1-inositol [periplasm]
   Genes: NLLLEJLF_00084 or NLLLEJLF_00548 or NLLLEJLF_00644 or NLLLEJLF_01137 or NLLLEJLF_01903 or NLLLEJLF_03043
   Rhea 32915, 32916; MetaNetX MNXR99888

118. Glycerophosphserine transport via diffusion (extracellular to periplasm) (G3PStex)
   Glycerophosphoserine [extracellular space] <-> Glycerophosphoserine [periplasm]
   Genes: NLLLEJLF_00084 or NLLLEJLF_00548 or NLLLEJLF_00644 or NLLLEJLF_01137 or NLLLEJLF_01903 or NLLLEJLF_03043
   MetaNetX MNXR99893

119. Glucose 6-phosphate transport via diffusion (extracellular to periplasm) (G6Ptex)
   D-Glucose 6-phosphate [extracellular space] <-> D-Glucose 6-phosphate [periplasm]
   Genes: NLLLEJLF_00084 or NLLLEJLF_00548 or NLLLEJLF_00644 or NLLLEJLF_01137 or NLLLEJLF_01903 or NLLLEJLF_03043
   MetaNetX MNXR99915

120. D-galactose 1-phosphate transport via diffusion (extracellular to periplasm) (GAL1Ptex)
   Alpha-D-Galactose 1-phosphate [extracellular space] <-> Alpha-D-Galactose 1-phosphate [periplasm]
   Genes: NLLLEJLF_00084 or NLLLEJLF_00548 or NLLLEJLF_00644 or NLLLEJLF_01137 or NLLLEJLF_01903 or NLLLEJLF_03043
   MetaNetX MNXR99923

121. D Galactosamine transport transport via diffusion extracellular to periplasm (GALAMtex)
   D Galactosamine C6H13NO5 [extracellular space] <-> D Galactosamine C6H13NO5 [periplasm]
   Genes: NLLLEJLF_00548 or NLLLEJLF_01137 or NLLLEJLF_01903 or NLLLEJLF_03043
   MetaNetX MNXR99933

122. Beta D-galactose transport via diffusion (extracellular to periplasm) (GALBDtex)
   Beta D-Galactose [extracellular space] <-> Beta D-Galactose [periplasm]
   Genes: NLLLEJLF_00084 or NLLLEJLF_00548 or NLLLEJLF_00644 or NLLLEJLF_01137 or NLLLEJLF_01903 or NLLLEJLF_03043
   MetaNetX MNXR99953

123. L-galactonate transport via diffusion (extracellular to periplasm) (GALCTNLtex)
   L-Galactonate [extracellular space] <-> L-Galactonate [periplasm]
   Genes: NLLLEJLF_00084 or NLLLEJLF_00548 or NLLLEJLF_00644 or NLLLEJLF_01137 or NLLLEJLF_01903 or NLLLEJLF_03043
   MetaNetX MNXR99959

124. D-galactonate transport via diffusion (extracellular to periplasm) (GALCTNtex)
   D-Galactonate [extracellular space] <-> D-Galactonate [periplasm]
   Genes: NLLLEJLF_00084 or NLLLEJLF_00548 or NLLLEJLF_00644 or NLLLEJLF_01137 or NLLLEJLF_01903 or NLLLEJLF_03043
   MetaNetX MNXR99961

125. D-galactarte transport via diffusion (extracellular to periplasm) (GALCTtex)
   D-Galactarate [extracellular space] <-> D-Galactarate [periplasm]
   Genes: NLLLEJLF_00084 or NLLLEJLF_00548 or NLLLEJLF_00644 or NLLLEJLF_01137 or NLLLEJLF_01903 or NLLLEJLF_03043
   Rhea 28478, 28479; MetaNetX MNXR99963

126. Galactitol transport via diffusion (extracellular to periplasm) (GALTtex)
   Galactitol [extracellular space] <-> Galactitol [periplasm]
   Genes: NLLLEJLF_00084 or NLLLEJLF_00548 or NLLLEJLF_00644 or NLLLEJLF_01137 or NLLLEJLF_01903 or NLLLEJLF_03043
   Rhea 33143, 33144; MetaNetX MNXR100019

127. D-galacturonate transport via diffusion (extracellular to periplasm) (GALURtex)
   D-Galacturonate [extracellular space] <-> D-Galacturonate [periplasm]
   Genes: NLLLEJLF_00084 or NLLLEJLF_00548 or NLLLEJLF_00644 or NLLLEJLF_01137 or NLLLEJLF_01903 or NLLLEJLF_02662 or NLLLEJLF_03043 or NLLLEJLF_04278
   MetaNetX MNXR100021

128. D-galactose transport via diffusion (extracellular to periplasm) (GALtex)
   D-Galactose [extracellular space] <-> D-Galactose [periplasm]
   Genes: NLLLEJLF_00084 or NLLLEJLF_00548 or NLLLEJLF_00644 or NLLLEJLF_01137 or NLLLEJLF_01903 or NLLLEJLF_03043
   Rhea 34915, 34916; MetaNetX MNXR100025

129. D-glucosamine 6-phosphate transport via diffusion (extracellular to periplasm) (GAMAN6Ptex)
   D-Glucosamine 6-phosphate [extracellular space] <-> D-Glucosamine 6-phosphate [periplasm]
   Genes: NLLLEJLF_00084 or NLLLEJLF_00548 or NLLLEJLF_00644 or NLLLEJLF_01137 or NLLLEJLF_01903 or NLLLEJLF_03043
   MetaNetX MNXR100031

130. D-glucosamine transport via diffusion (extracellular to periplasm) (GAMtex)
   D-Glucosamine [extracellular space] <-> D-Glucosamine [periplasm]
   Genes: NLLLEJLF_00084 or NLLLEJLF_00548 or NLLLEJLF_00644 or NLLLEJLF_01137 or NLLLEJLF_01903 or NLLLEJLF_03043
   MetaNetX MNXR100035

131. Gamma-butyrobetaine transport via diffusion (extracellular to periplasm) (GBBTNtex)
   Gamma-butyrobetaine [extracellular space] <-> Gamma-butyrobetaine [periplasm]
   Genes: NLLLEJLF_00084 or NLLLEJLF_00548 or NLLLEJLF_00644 or NLLLEJLF_01137 or NLLLEJLF_01903 or NLLLEJLF_03043
   Rhea 32835, 32836; MetaNetX MNXR100053

132. GDP transport via diffusion (extracellular to periplasm) (GDPtex)
   GDP [extracellular space] <-> GDP [periplasm]
   Genes: NLLLEJLF_00084 or NLLLEJLF_00548 or NLLLEJLF_00644 or NLLLEJLF_01137 or NLLLEJLF_01903 or NLLLEJLF_03043
   MetaNetX MNXR100096

133. D-gluconate transport via diffusion (extracellular to periplasm) (GLCNtex)
   D-Gluconate [extracellular space] <-> D-Gluconate [periplasm]
   Genes: NLLLEJLF_00084 or NLLLEJLF_00548 or NLLLEJLF_00644 or NLLLEJLF_01137 or NLLLEJLF_01903 or NLLLEJLF_03043
   MetaNetX MNXR100210

134. D-glucarate transport via diffusion (extracellular to periplasm) (GLCRtex)
   D-Glucarate [extracellular space] <-> D-Glucarate [periplasm]
   Genes: NLLLEJLF_00084 or NLLLEJLF_00548 or NLLLEJLF_00644 or NLLLEJLF_01137 or NLLLEJLF_01903 or NLLLEJLF_03043
   Rhea 28474, 28475; MetaNetX MNXR100222

135. D-glucuronate 1-phosphate transport via diffusion (extracellular to periplasm) (GLCUR1Ptex)
   D-Glucuronate 1-phosphate [extracellular space] <-> D-Glucuronate 1-phosphate [periplasm]
   Genes: NLLLEJLF_00084 or NLLLEJLF_00548 or NLLLEJLF_00644 or NLLLEJLF_01137 or NLLLEJLF_01903 or NLLLEJLF_03043
   MetaNetX MNXR100231

136. D-glucuronat transport via diffusion (extracellular to periplasm) (GLCURtex)
   D-Glucuronate [extracellular space] <-> D-Glucuronate [periplasm]
   Genes: NLLLEJLF_00084 or NLLLEJLF_00548 or NLLLEJLF_00644 or NLLLEJLF_01137 or NLLLEJLF_01903 or NLLLEJLF_02662 or NLLLEJLF_03043 or NLLLEJLF_04278
   MetaNetX MNXR100235

137. Glucose transport via diffusion (extracellular to periplasm) (GLCtex)
   D-Glucose [extracellular space] <-> D-Glucose [periplasm]
   Genes: NLLLEJLF_00548 or NLLLEJLF_01137 or NLLLEJLF_01867 or NLLLEJLF_01903 or NLLLEJLF_03043
   MetaNetX MNXR100188

138. L-glutamine transport via diffusion (extracellular to periplasm) (GLNtex)
   L-Glutamine [extracellular space] <-> L-Glutamine [periplasm]
   Genes: NLLLEJLF_00084 or NLLLEJLF_00548 or NLLLEJLF_00644 or NLLLEJLF_01137 or NLLLEJLF_01903 or NLLLEJLF_03043
   MetaNetX MNXR100259

139. L-glutamate transport via diffusion (extracellular to periplasm) (GLUtex)
   L-Glutamate [extracellular space] <-> L-Glutamate [periplasm]
   Genes: NLLLEJLF_00084 or NLLLEJLF_00548 or NLLLEJLF_00644 or NLLLEJLF_01137 or NLLLEJLF_01903 or NLLLEJLF_03043
   MetaNetX MNXR100301

140. Glyceraldehyde transport via diffusion (extracellular to periplasm) (GLYALDtex)
   D-Glyceraldehyde [extracellular space] <-> D-Glyceraldehyde [periplasm]
   Genes: NLLLEJLF_00084 or NLLLEJLF_00548 or NLLLEJLF_00644 or NLLLEJLF_01137 or NLLLEJLF_01903 or NLLLEJLF_03043
   MetaNetX MNXR100311

141. Glycine betaine transport via diffusion (extracellular to periplasm) (GLYBtex)
   Glycine betaine [extracellular space] <-> Glycine betaine [periplasm]
   Genes: NLLLEJLF_00084 or NLLLEJLF_00548 or NLLLEJLF_00644 or NLLLEJLF_01137 or NLLLEJLF_01903 or NLLLEJLF_03043
   Rhea 28943, 28944; MetaNetX MNXR100317

142. Glycerol-2-phosphate transport via diffusion (extracellular to periplasm) (GLYC2Ptex)
   Glycerol 2-phosphate [extracellular space] <-> Glycerol 2-phosphate [periplasm]
   Genes: NLLLEJLF_00084 or NLLLEJLF_00548 or NLLLEJLF_00644 or NLLLEJLF_01137 or NLLLEJLF_01903 or NLLLEJLF_03043
   MetaNetX MNXR100319

143. Glycerol-3-phosphate transport via diffusion (extracellular to periplasm) (GLYC3Ptex)
   Glycerol 3-phosphate [extracellular space] <-> Glycerol 3-phosphate [periplasm]
   Genes: NLLLEJLF_00084 or NLLLEJLF_00548 or NLLLEJLF_00644 or NLLLEJLF_01137 or NLLLEJLF_01903 or NLLLEJLF_03043
   Rhea 34967, 34968; MetaNetX MNXR100308

144. D-glycerate transport via diffusion (extracellular to periplasm) (GLYCAtex)
   (R)-Glycerate [extracellular space] <-> (R)-Glycerate [periplasm]
   Genes: NLLLEJLF_00084 or NLLLEJLF_00548 or NLLLEJLF_00644 or NLLLEJLF_01137 or NLLLEJLF_01903 or NLLLEJLF_03043
   MetaNetX MNXR100323

145. Glycolate transport via diffusion (extracellular to periplasm) (GLYCLTtex)
   Glycolate [extracellular space] <-> Glycolate [periplasm]
   Genes: NLLLEJLF_00084 or NLLLEJLF_00548 or NLLLEJLF_00644 or NLLLEJLF_01137 or NLLLEJLF_01903 or NLLLEJLF_03043
   Rhea 29447, 29448; MetaNetX MNXR100333

146. Glycerol transport via diffusion (extracellular to periplasm) (GLYCtex)
   Glycerol [extracellular space] <-> Glycerol [periplasm]
   Genes: NLLLEJLF_00084 or NLLLEJLF_00548 or NLLLEJLF_00644 or NLLLEJLF_01137 or NLLLEJLF_01867 or NLLLEJLF_01903 or NLLLEJLF_02662 or NLLLEJLF_03043 or NLLLEJLF_04278
   Rhea 29675, 29676; MetaNetX MNXR100343

147. Glycine transport via diffusion (extracellular to periplasm) (GLYtex)
   Glycine [extracellular space] <-> Glycine [periplasm]
   Genes: NLLLEJLF_00084 or NLLLEJLF_00548 or NLLLEJLF_00644 or NLLLEJLF_01137 or NLLLEJLF_01903 or NLLLEJLF_03043
   MetaNetX MNXR100371

148. GMP transport via diffusion (extracellular to periplasm) (GMPtex)
   GMP [extracellular space] <-> GMP [periplasm]
   Genes: NLLLEJLF_00084 or NLLLEJLF_00548 or NLLLEJLF_00644 or NLLLEJLF_01137 or NLLLEJLF_01903 or NLLLEJLF_03043
   MetaNetX MNXR100386

149. Guanosine transport via diffusion (extracellular to periplasm) (GSNtex)
   Guanosine [extracellular space] <-> Guanosine [periplasm]
   Genes: NLLLEJLF_00084 or NLLLEJLF_00548 or NLLLEJLF_00644 or NLLLEJLF_01137 or NLLLEJLF_01903 or NLLLEJLF_03043
   MetaNetX MNXR100433

150. Glutathione transport via diffusion (extracellular to periplasm) (GTHRDtex)
   Reduced glutathione [extracellular space] <-> Reduced glutathione [periplasm]
   Genes: NLLLEJLF_00084 or NLLLEJLF_00548 or NLLLEJLF_00644 or NLLLEJLF_01137 or NLLLEJLF_01903 or NLLLEJLF_03043
   MetaNetX MNXR100449

151. GTP transport via diffusion (extracellular to periplasm) (GTPtex)
   GTP [extracellular space] <-> GTP [periplasm]
   Genes: NLLLEJLF_00084 or NLLLEJLF_00548 or NLLLEJLF_00644 or NLLLEJLF_01137 or NLLLEJLF_01903 or NLLLEJLF_03043
   MetaNetX MNXR100462

152. Hydrogen peroxide transport via diffusion (external) (H2O2tex)
   Hydrogen peroxide [extracellular space] <-> Hydrogen peroxide [periplasm]
   Genes: NLLLEJLF_00084 or NLLLEJLF_00548 or NLLLEJLF_00644 or NLLLEJLF_01137 or NLLLEJLF_01903 or NLLLEJLF_03043 (can also be spontaneous)
   MetaNetX MNXR98640

153. H2O transport via diffusion (extracellular to periplasm) (H2Otex)
   H2O [extracellular space] <-> H2O [periplasm]
   Genes: NLLLEJLF_00084 or NLLLEJLF_00513 or NLLLEJLF_00548 or NLLLEJLF_00644 or NLLLEJLF_00897 or NLLLEJLF_01137 or NLLLEJLF_01159 or NLLLEJLF_01903 or NLLLEJLF_02662 or NLLLEJLF_03043 or NLLLEJLF_04032 or NLLLEJLF_04278 (can also be spontaneous)
   Rhea 29667, 29668; MetaNetX MNXR98641

154. H2s transport via diffusion (extracellular to periplasm) (H2Stex)
   Hydrogen sulfide [extracellular space] <-> Hydrogen sulfide [periplasm]
   Genes: NLLLEJLF_00084 or NLLLEJLF_00548 or NLLLEJLF_00644 or NLLLEJLF_01137 or NLLLEJLF_01903 or NLLLEJLF_03043
   MetaNetX MNXR100494

155. Hydrogen transport via diffusion (extracellular to periplasm) (H2tex)
   Hydrogen [extracellular space] <-> Hydrogen [periplasm]
   Genes: NLLLEJLF_00084 or NLLLEJLF_00548 or NLLLEJLF_00644 or NLLLEJLF_01137 or NLLLEJLF_01903 or NLLLEJLF_02662 or NLLLEJLF_03043 or NLLLEJLF_04278
   MetaNetX MNXR100495

156. 3-hydroxycinnamic acid transport via diffusion (extracellular to periplasm) (HCINNMtex)
   3-hydroxycinnamic acid [extracellular space] <-> 3-hydroxycinnamic acid [periplasm]
   Genes: NLLLEJLF_00084 or NLLLEJLF_00548 or NLLLEJLF_00644 or NLLLEJLF_01137 or NLLLEJLF_01903 or NLLLEJLF_03043
   MetaNetX MNXR100571

157. Mercury (Hg+2) transport via diffusion (extracellular to periplasm) (HG2tex)
   Mercury charged 2 [extracellular space] <-> Mercury charged 2 [periplasm]
   Genes: NLLLEJLF_00084 or NLLLEJLF_00548 or NLLLEJLF_00644 or NLLLEJLF_01137 or NLLLEJLF_01903 or NLLLEJLF_03043
   Rhea 32815, 32816; MetaNetX MNXR100625

158. L-histidine transport via diffusion (extracellular to periplasm) (HIStex)
   L-Histidine [extracellular space] <-> L-Histidine [periplasm]
   Genes: NLLLEJLF_00084 or NLLLEJLF_00548 or NLLLEJLF_00644 or NLLLEJLF_01137 or NLLLEJLF_01903 or NLLLEJLF_03043
   MetaNetX MNXR100649

159. L-homoserine transport via diffusion (extracellular to periplasm) (HOMtex)
   L-Homoserine [extracellular space] <-> L-Homoserine [periplasm]
   Genes: NLLLEJLF_00084 or NLLLEJLF_00548 or NLLLEJLF_00644 or NLLLEJLF_01137 or NLLLEJLF_01903 or NLLLEJLF_03043
   MetaNetX MNXR100678

160. 3-(3-hydroxyphenyl)propionate transport via diffusion (extracellular to periplasm) (HPPPNtex)
   3-(3-hydroxy-phenyl)propionate [extracellular space] <-> 3-(3-hydroxy-phenyl)propionate [periplasm]
   Genes: NLLLEJLF_00084 or NLLLEJLF_00548 or NLLLEJLF_00644 or NLLLEJLF_01137 or NLLLEJLF_01903 or NLLLEJLF_03043
   MetaNetX MNXR100697

161. Hexanoate transport via diffusion (extracellular to periplasm) (HXAtex)
   Hexanoate (n-C6:0) [extracellular space] <-> Hexanoate (n-C6:0) [periplasm]
   Genes: NLLLEJLF_00084 or NLLLEJLF_00548 or NLLLEJLF_00644 or NLLLEJLF_01137 or NLLLEJLF_01903 or NLLLEJLF_03043
   MetaNetX MNXR100750

162. Hypoxanthine transport via diffusion (extracellular to periplasm) (HYXNtex)
   Hypoxanthine [extracellular space] <-> Hypoxanthine [periplasm]
   Genes: NLLLEJLF_00084 or NLLLEJLF_00548 or NLLLEJLF_00644 or NLLLEJLF_01137 or NLLLEJLF_01903 or NLLLEJLF_02662 or NLLLEJLF_03043 or NLLLEJLF_04278
   MetaNetX MNXR100749

163. Proton transport via diffusion (extracellular to periplasm) (Htex)
   H+ [extracellular space] <-> H+ [periplasm]
   Genes: NLLLEJLF_00084 or NLLLEJLF_00548 or NLLLEJLF_00644 or NLLLEJLF_01137 or NLLLEJLF_01903 or NLLLEJLF_02662 or NLLLEJLF_03043 or NLLLEJLF_04278
   Rhea 34979, 34980; MetaNetX MNXR100765

164. Citrate transport via diffusion extracellular to periplasm (ICITtex)
   Isocitrate [extracellular space] <-> Isocitrate [periplasm]
   Genes: NLLLEJLF_00084 or NLLLEJLF_00548 or NLLLEJLF_01903 or NLLLEJLF_03043
   MetaNetX MNXR100788

165. L-idonate transport via diffusion (extracellular to periplasm) (IDONtex)
   L-Idonate [extracellular space] <-> L-Idonate [periplasm]
   Genes: NLLLEJLF_00084 or NLLLEJLF_00548 or NLLLEJLF_00644 or NLLLEJLF_01137 or NLLLEJLF_01903 or NLLLEJLF_03043
   MetaNetX MNXR100804

166. L-isoleucine transport via diffusion (extracellular to periplasm) (ILEtex)
   L-Isoleucine [extracellular space] <-> L-Isoleucine [periplasm]
   Genes: NLLLEJLF_00084 or NLLLEJLF_00548 or NLLLEJLF_00644 or NLLLEJLF_01137 or NLLLEJLF_01903 or NLLLEJLF_02662 or NLLLEJLF_03043 or NLLLEJLF_04278
   MetaNetX MNXR100824

167. IMP transport via diffusion (extracellular to periplasm) (IMPtex)
   IMP [extracellular space] <-> IMP [periplasm]
   Genes: NLLLEJLF_00084 or NLLLEJLF_00548 or NLLLEJLF_00644 or NLLLEJLF_01137 or NLLLEJLF_01903 or NLLLEJLF_03043
   MetaNetX MNXR100831

168. Indole transport via diffusion (extracellular to periplasm) (INDOLEtex)
   Indole [extracellular space] <-> Indole [periplasm]
   Genes: NLLLEJLF_00084 or NLLLEJLF_00548 or NLLLEJLF_00644 or NLLLEJLF_01137 or NLLLEJLF_01903 or NLLLEJLF_03043
   MetaNetX MNXR100836

169. Inositol transport via diffusion (extracellular to periplasm) (INSTtex)
   Myo-Inositol [extracellular space] <-> Myo-Inositol [periplasm]
   Genes: NLLLEJLF_00084 or NLLLEJLF_00548 or NLLLEJLF_00644 or NLLLEJLF_01137 or NLLLEJLF_01903 or NLLLEJLF_03043
   Rhea 32867, 32868; MetaNetX MNXR100848

170. Isethionate transport via diffusion (extracellular to periplasm) (ISETACtex)
   Isethionic acid [extracellular space] <-> Isethionic acid [periplasm]
   Genes: NLLLEJLF_00084 or NLLLEJLF_00548 or NLLLEJLF_00644 or NLLLEJLF_01137 or NLLLEJLF_01903 or NLLLEJLF_02662 or NLLLEJLF_03043 or NLLLEJLF_04278
   MetaNetX MNXR100881

171. Potassium transport via diffusion (extracellular to periplasm) (Ktex)
   Potassium [extracellular space] <-> Potassium [periplasm]
   Genes: NLLLEJLF_00084 or NLLLEJLF_00548 or NLLLEJLF_00644 or NLLLEJLF_01137 or NLLLEJLF_01903 or NLLLEJLF_02662 or NLLLEJLF_03043 or NLLLEJLF_04278
   Rhea 29463, 29464; MetaNetX MNXR100950

172. L-alanyl-D-glutamate transport via diffusion (extracellular to periplasm) (LALADGLUtex)
   L-alanine-D-glutamate [extracellular space] <-> L-alanine-D-glutamate [periplasm]
   Genes: NLLLEJLF_00548 or NLLLEJLF_01137 or NLLLEJLF_01903 or NLLLEJLF_03043
   Rhea 35127, 35128; MetaNetX MNXR101003

173. L-alanyl-L-glutamate transport via diffusion (extracellular to periplasm) (LALALGLUtex)
   L-alanine-L-glutamate [extracellular space] <-> L-alanine-L-glutamate [periplasm]
   Genes: NLLLEJLF_00548 or NLLLEJLF_01137 or NLLLEJLF_01903 or NLLLEJLF_03043
   Rhea 35135, 35136; MetaNetX MNXR101005

174. Lactose transport via diffusion (extracellular to periplasm) (LCTStex)
   Lactose [extracellular space] <-> Lactose [periplasm]
   Genes: NLLLEJLF_00084 or NLLLEJLF_00548 or NLLLEJLF_00644 or NLLLEJLF_01137 or NLLLEJLF_01903 or NLLLEJLF_03043
   MetaNetX MNXR101027

175. L-leucine transport via diffusion (extracellular to periplasm) (LEUtex)
   L-Leucine [extracellular space] <-> L-Leucine [periplasm]
   Genes: NLLLEJLF_00084 or NLLLEJLF_00548 or NLLLEJLF_00644 or NLLLEJLF_01137 or NLLLEJLF_01903 or NLLLEJLF_02662 or NLLLEJLF_03043 or NLLLEJLF_04278
   MetaNetX MNXR101057

176. Lipoate transport via diffusion (extracellular to periplasm) (LIPOtex)
   Lipoate [extracellular space] <-> Lipoate [periplasm]
   Genes: NLLLEJLF_00548 or NLLLEJLF_01137 or NLLLEJLF_01903 or NLLLEJLF_03043
   Rhea 29755, 29756; MetaNetX MNXR101092

177. L-lysine transport via diffusion (extracellular to periplasm) (LYStex)
   L-Lysine [extracellular space] <-> L-Lysine [periplasm]
   Genes: NLLLEJLF_00084 or NLLLEJLF_00548 or NLLLEJLF_00644 or NLLLEJLF_01137 or NLLLEJLF_01903 or NLLLEJLF_02662 or NLLLEJLF_03043 or NLLLEJLF_04278
   MetaNetX MNXR101269

178. L-Lyxose transport via diffusion (extracellular to periplasm) (LYXtex)
   L-Lyxose [extracellular space] <-> L-Lyxose [periplasm]
   Genes: NLLLEJLF_00084 or NLLLEJLF_00548 or NLLLEJLF_00644 or NLLLEJLF_01137 or NLLLEJLF_01903 or NLLLEJLF_03043
   MetaNetX MNXR101272

179. L-lactate transport via diffusion (extracellular to periplasm) (L_LACtex)
   L-Lactate [extracellular space] <-> L-Lactate [periplasm]
   Genes: NLLLEJLF_00084 or NLLLEJLF_00548 or NLLLEJLF_00644 or NLLLEJLF_01137 or NLLLEJLF_01903 or NLLLEJLF_03043
   Rhea 34987, 34988; MetaNetX MNXR100999

180. D-Malate transport via diffusion (extracellular to periplasm) (MALDtex)
   D-Malate [extracellular space] <-> D-Malate [periplasm]
   Genes: NLLLEJLF_00084 or NLLLEJLF_00548 or NLLLEJLF_00644 or NLLLEJLF_01137 or NLLLEJLF_01903 or NLLLEJLF_03043
   MetaNetX MNXR101341

181. Malate transport via diffusion (extracellular to periplasm) (MALtex)
   L-Malate [extracellular space] <-> L-Malate [periplasm]
   Genes: NLLLEJLF_00084 or NLLLEJLF_00548 or NLLLEJLF_00644 or NLLLEJLF_01137 or NLLLEJLF_01903 or NLLLEJLF_03043
   MetaNetX MNXR101367

182. Mannose 6-phosphate transport via diffusion (extracellular to periplasm) (MAN6Ptex)
   D-Mannose 6-phosphate [extracellular space] <-> D-Mannose 6-phosphate [periplasm]
   Genes: NLLLEJLF_00084 or NLLLEJLF_00548 or NLLLEJLF_00644 or NLLLEJLF_01137 or NLLLEJLF_01903 or NLLLEJLF_03043
   MetaNetX MNXR101385

183. 2-O-alpha-mannosyl-D-glycerate transport via diffusion (extracellular to periplasm) (MANGLYCtex)
   2(alpha-D-Mannosyl)-D-glycerate [extracellular space] <-> 2(alpha-D-Mannosyl)-D-glycerate [periplasm]
   Genes: NLLLEJLF_00084 or NLLLEJLF_00548 or NLLLEJLF_00644 or NLLLEJLF_01137 or NLLLEJLF_01903 or NLLLEJLF_03043
   MetaNetX MNXR101395

184. D-mannose transport via diffusion (extracellular to periplasm) (MANtex)
   D-Mannose [extracellular space] <-> D-Mannose [periplasm]
   Genes: NLLLEJLF_00084 or NLLLEJLF_00548 or NLLLEJLF_00644 or NLLLEJLF_01137 or NLLLEJLF_01903 or NLLLEJLF_03043
   MetaNetX MNXR101402

185. Melibiose transport via diffusion (extracellular to periplasm) (MELIBtex)
   Melibiose [extracellular space] <-> Melibiose [periplasm]
   Genes: NLLLEJLF_00084 or NLLLEJLF_00548 or NLLLEJLF_00644 or NLLLEJLF_01137 or NLLLEJLF_01903 or NLLLEJLF_03043
   MetaNetX MNXR138589

186. Methanol transport via diffusion (extracellular to periplasm) (MEOHtex)
   Methanol [extracellular space] <-> Methanol [periplasm]
   Genes: NLLLEJLF_00548 or NLLLEJLF_01137 or NLLLEJLF_01903 or NLLLEJLF_02662 or NLLLEJLF_03043 or NLLLEJLF_04278 (can also be spontaneous)
   Rhea 34871, 34872; MetaNetX MNXR101464

187. D-methionine transport via diffusion (extracellular to periplasm) (METDtex)
   D-Methionine [extracellular space] <-> D-Methionine [periplasm]
   Genes: NLLLEJLF_00084 or NLLLEJLF_00548 or NLLLEJLF_00644 or NLLLEJLF_01137 or NLLLEJLF_01903 or NLLLEJLF_03043
   Rhea 34911, 34912; MetaNetX MNXR101473

188. L-methionine S-oxide diffusion (extracellular) (METSOX1tex)
   L-Methionine Sulfoxide [extracellular space] <-> L-Methionine Sulfoxide [periplasm]
   Genes: NLLLEJLF_00084 or NLLLEJLF_00548 or NLLLEJLF_00644 or NLLLEJLF_01137 or NLLLEJLF_01903 or NLLLEJLF_03043
   MetaNetX MNXR101483